A KEGG organism pathway
Organism: Gloeomargarita lithophora (Prokaryotes > Bacteria > Cyanobacteriota > Gloeomargarita) (part 2 of 2)
Derived from the reference map by orthology, which does not show that the pathway is active here.

Further reactions
  Acetyl-CoA + Oxaloacetate <=> Citrate. Citrate + CoA <=> Acetyl-CoA + H2O + Oxaloacetate (R00351, EC 2.3.3.1, 2.3.3.5). Catalysed by citrate synthase: gltA (GlitD10_0946).
  Citrate <=> cis-Aconitate. Citrate <=> cis-Aconitate + H2O (R01325, EC 4.2.1.3). Catalysed by aconitate hydratase 2 / 2-methylisocitrate dehydratase: acnB (GlitD10_0093).
  cis-Aconitate <=> Isocitrate. Isocitrate <=> cis-Aconitate + H2O (R01900, EC 4.2.1.3). Catalysed by aconitate hydratase 2 / 2-methylisocitrate dehydratase: acnB.
  dTDP-glucose <=> dTDP-4-oxo-6-deoxy-D-glucose. dTDP-glucose <=> dTDP-4-oxo-6-deoxy-D-glucose + H2O (R06513, EC 4.2.1.46). Catalysed by dTDP-glucose 4,6-dehydratase: rffG (GlitD10_0388).
  dTDP-4-oxo-6-deoxy-D-glucose <=> dTDP-4-dehydro-beta-L-rhamnose (R06514, EC 5.1.3.13). Catalysed by dTDP-4-dehydrorhamnose 3,5-epimerase: rfbC (GlitD10_0857).
  L-Arogenate <=> L-Tyrosine. L-Arogenate + NADP+ <=> L-Tyrosine + CO2 + NADPH + H+ (R00733, EC 1.3.1.78). Catalysed by arogenate dehydrogenase (NADP+): tyrAa (GlitD10_1195).
  L-Arogenate <=> L-Phenylalanine. L-Arogenate <=> L-Phenylalanine + H2O + CO2 (R00691, EC 4.2.1.51). Catalysed by prephenate dehydratase: pheA2.
  2-Methyl-6-solanyl-1,4-benzoquinol <=> Plastoquinol-9. S-Adenosyl-L-methionine + 2-Methyl-6-solanyl-1,4-benzoquinol <=> S-Adenosyl-L-homocysteine + Plastoquinol-9 (R10709, EC 2.1.1.295). Catalysed by MPBQ/MSBQ methyltransferase: GlitD10_1410.
  L-Histidine => Hercynine. L-Histidine + 3 S-Adenosyl-L-methionine + H+ <=> Hercynine + 3 S-Adenosyl-L-homocysteine (R01169, EC 2.1.1.44). Catalysed by L-histidine Nalpha-methyltransferase: GlitD10_1124.
  trans,trans-Farnesyl diphosphate <=> di-trans,poly-cis-Undecaprenyl diphosphate. trans,trans-Farnesyl diphosphate + 8 Isopentenyl diphosphate <=> di-trans,poly-cis-Undecaprenyl diphosphate + 8 Diphosphate (R06447, EC 2.5.1.31). Catalysed by undecaprenyl diphosphate synthase: uppS (GlitD10_2399).
  Acyl-carrier protein + Malonyl-CoA <=> Malonyl-[acyl-carrier protein]. Malonyl-CoA + Acyl-carrier protein <=> CoA + Malonyl-[acyl-carrier protein] (R01626, EC 2.3.1.39). Catalysed by [acyl-carrier-protein] S-malonyltransferase: fabD (GlitD10_2542).
  Acetyl-CoA <=> Malonyl-CoA. ATP + Acetyl-CoA + HCO3- <=> ADP + Orthophosphate + Malonyl-CoA (R00742, EC 6.4.1.2). Catalysed by acetyl-CoA carboxylase, biotin carboxylase subunit: accC (GlitD10_2727); acetyl-CoA carboxylase carboxyl transferase subunit alpha: accA (GlitD10_1101); acetyl-CoA carboxylase carboxyl transferase subunit beta: accD (GlitD10_2792); acetyl-CoA carboxylase biotin carboxyl carrier protein: bccP (GlitD10_0116).
  Acetate <=> Acetyl-CoA. ATP + Acetate + CoA <=> AMP + Diphosphate + Acetyl-CoA (R00235, EC 6.2.1.1). Catalysed by acetyl-CoA synthetase: acs (GlitD10_0562).
  Malonyl-CoA <=> Dodecanoyl-[acyl-carrier protein]. Malonyl-CoA + Acetyl-CoA <=> Dodecanoyl-[acyl-carrier protein] (R11671). Catalysed by 3-oxoacyl-[acyl-carrier protein] reductase: fabG (GlitD10_0175); enoyl-[acyl-carrier protein] reductase I: fabI (GlitD10_2817); [acyl-carrier-protein] S-malonyltransferase: fabD.
  L-Aspartate <=> Oxaloacetate. L-Aspartate + 2-Oxoglutarate <=> Oxaloacetate + L-Glutamate (R00355, EC 2.6.1.1). Catalysed by aspartate aminotransferase: aspB.
  Pyruvate <=> Phosphoenolpyruvate. ATP + Pyruvate <=> ADP + Phosphoenolpyruvate (R00200, EC 2.7.1.40). Catalysed by pyruvate kinase: pyk (GlitD10_0282).
  Pyruvate <=> Acetyl-CoA. Pyruvate + CoA + NAD+ <=> Acetyl-CoA + CO2 + NADH + H+ (R00209, EC 1.2.1.104). Catalysed by pyruvate dehydrogenase E1 component subunit alpha: pdhA (GlitD10_1167); pyruvate dehydrogenase E1 component subunit beta: pdhB (GlitD10_1166); dihydrolipoyl dehydrogenase: lpd; pyruvate dehydrogenase E2 component (dihydrolipoyllysine-residue acetyltransferase): aceF (GlitD10_2666).
  4-Coumarate <=> 4-Hydroxystyrene. 4-Coumarate <=> 4-Hydroxystyrene + CO2 (R02952, EC 4.1.1.102). Catalysed by flavin prenyltransferase: ubiX.
  Sinapyl alcohol <=> Syringyl lignin (R03919, EC 1.11.1.21). Catalysed by catalase-peroxidase: katG (GlitD10_2421).
  L-Tyrosine <=> 3-(4-Hydroxyphenyl)pyruvate. L-Tyrosine + 2-Oxoglutarate <=> 3-(4-Hydroxyphenyl)pyruvate + L-Glutamate (R00734, EC 2.6.1.1, 2.6.1.9). Catalysed by aspartate aminotransferase: aspB; histidinol-phosphate aminotransferase: hisC.
  Coniferyl alcohol <=> Guaiacyl lignin (R02596, EC 1.11.1.21). Catalysed by catalase-peroxidase: katG.
  4-Coumaryl alcohol <=> p-Hydroxyphenyl lignin (R04007, EC 1.11.1.21). Catalysed by catalase-peroxidase: katG.
  Geranylgeranyl diphosphate <=> Phytyl diphosphate. Geranylgeranyl diphosphate + 3 H+ + 3 NADPH <=> Phytyl diphosphate + 3 NADP+ (R02063, EC 1.3.1.83). Catalysed by geranylgeranyl diphosphate/geranylgeranyl-bacteriochlorophyllide a reductase: bchP (GlitD10_2510).
  Geranylgeranyl diphosphate <=> all-trans-Nonaprenyl diphosphate. Geranylgeranyl diphosphate + 5 Isopentenyl diphosphate <=> all-trans-Nonaprenyl diphosphate + 5 Diphosphate (R09251, EC 2.5.1.85). Catalysed by all-trans-nonaprenyl-diphosphate synthase: sds (GlitD10_2655).
  Dimethylallyl diphosphate <=> tRNA containing 6-isopentenyladenosine. Dimethylallyl diphosphate + tRNA adenine <=> Diphosphate + tRNA containing 6-isopentenyladenosine (R01122, EC 2.5.1.75). Catalysed by tRNA dimethylallyltransferase: GlitD10_2594.
  Dimethylallyl diphosphate <=> 1-Hydroxy-2-methyl-2-butenyl 4-diphosphate. Dimethylallyl diphosphate + 2 Oxidized ferredoxin + H2O <=> 1-Hydroxy-2-methyl-2-butenyl 4-diphosphate + 2 Reduced ferredoxin + 2 H+ (R08210, EC 1.17.7.4). Catalysed by 4-hydroxy-3-methylbut-2-en-1-yl diphosphate reductase: ispH.
  Menaquinone <=> Menaquinol. Menaquinone + H+ + NADH <=> Menaquinol + NAD+ (R02964, EC 1.6.5.2). Catalysed by NAD(P)H dehydrogenase (quinone): GlitD10_0724.
  Phylloquinol <=> Phylloquinone. Phylloquinone + NADH + H+ <=> Phylloquinol + NAD+ (R03816, EC 1.6.5.2). Catalysed by NAD(P)H dehydrogenase (quinone): GlitD10_0724.
  (S)-2-Acetolactate <=> (R)-Acetoin. (S)-2-Acetolactate <=> (R)-Acetoin + CO2 (R02948, EC 4.1.1.5). Catalysed by acetolactate decarboxylase: alsD (GlitD10_2209).
  L-Valine <=> 3-Methyl-2-oxobutanoic acid. L-Valine + Pyruvate <=> 3-Methyl-2-oxobutanoic acid + L-Alanine (R01215, EC 2.6.1.66). Catalysed by valine--pyruvate aminotransferase: avtA (GlitD10_1871).
  2-Oxoglutarate <=> Succinyl-CoA. 2-Oxoglutarate + CoA + NAD+ <=> Succinyl-CoA + CO2 + NADH + H+ (R08549, EC 1.2.1.105). Catalysed by dihydrolipoyl dehydrogenase: lpd.
  L-Glutamate <=> L-Glutamyl 5-phosphate. ATP + L-Glutamate <=> ADP + L-Glutamyl 5-phosphate (R00239, EC 2.7.2.11). Catalysed by glutamate 5-kinase: proB (GlitD10_1319).
  L-Glutamate <=> N-Acetyl-L-glutamate. Acetyl-CoA + L-Glutamate <=> CoA + N-Acetyl-L-glutamate (R00259, EC 2.3.1.1). Catalysed by glutamate N-acetyltransferase / amino-acid N-acetyltransferase: argJ (GlitD10_2327).
  N-Acetyl-L-glutamate <=> N-Acetyl-L-glutamate 5-phosphate. ATP + N-Acetyl-L-glutamate <=> ADP + N-Acetyl-L-glutamate 5-phosphate (R02649, EC 2.7.2.8). Catalysed by acetylglutamate kinase: argB (GlitD10_1183).
  Uroporphyrinogen I <=> Coproporphyrinogen I. Uroporphyrinogen I <=> Coproporphyrinogen I + 4 CO2 (R04972, EC 4.1.1.37). Catalysed by uroporphyrinogen decarboxylase: GlitD10_0399.
  Protoporphyrin <=> Magnesium protoporphyrin. ATP + Protoporphyrin + Magnesium cation + H2O <=> ADP + Orthophosphate + Magnesium protoporphyrin + 2 H+ (R03877, EC 6.6.1.1). Catalysed by magnesium chelatase subunit H: bchH (GlitD10_1863); magnesium chelatase subunit D: bchD (GlitD10_0156); magnesium chelatase subunit I: bchI (GlitD10_1219).
  Magnesium protoporphyrin <=> Magnesium protoporphyrin monomethyl ester. S-Adenosyl-L-methionine + Magnesium protoporphyrin <=> S-Adenosyl-L-homocysteine + Magnesium protoporphyrin monomethyl ester (R04237, EC 2.1.1.11). Catalysed by magnesium-protoporphyrin O-methyltransferase: bchM (GlitD10_1959).
  Magnesium protoporphyrin monomethyl ester <=> 13(1)-Hydroxy-magnesium-protoporphyrin IX 13-monomethyl ester. Magnesium protoporphyrin monomethyl ester + NADPH + H+ + Oxygen <=> 13(1)-Hydroxy-magnesium-protoporphyrin IX 13-monomethyl ester + NADP+ + H2O (R06265, EC 1.14.13.81). Catalysed by magnesium-protoporphyrin IX monomethyl ester (oxidative) cyclase: chlE (GlitD10_0890).
  13(1)-Hydroxy-magnesium-protoporphyrin IX 13-monomethyl ester <=> 13(1)-Oxo-magnesium-protoporphyrin IX 13-monomethyl ester. 13(1)-Hydroxy-magnesium-protoporphyrin IX 13-monomethyl ester + NADPH + H+ + Oxygen <=> 13(1)-Oxo-magnesium-protoporphyrin IX 13-monomethyl ester + NADP+ + 2 H2O (R06266, EC 1.14.13.81). Catalysed by magnesium-protoporphyrin IX monomethyl ester (oxidative) cyclase: chlE.
  13(1)-Oxo-magnesium-protoporphyrin IX 13-monomethyl ester <=> Divinylprotochlorophyllide. 13(1)-Oxo-magnesium-protoporphyrin IX 13-monomethyl ester + NADPH + H+ + Oxygen <=> Divinylprotochlorophyllide + NADP+ + 2 H2O (R06267, EC 1.14.13.81). Catalysed by magnesium-protoporphyrin IX monomethyl ester (oxidative) cyclase: chlE.
  Biliverdin <=> (3Z)-Phycocyanobilin. Biliverdin + 4 Reduced ferredoxin <=> (3Z)-Phycocyanobilin + 4 Oxidized ferredoxin (R05817, EC 1.3.7.5). Catalysed by phycocyanobilin:ferredoxin oxidoreductase: pcyA (GlitD10_1964).
  Heme <=> Heme O. Heme + H2O + trans,trans-Farnesyl diphosphate <=> Heme O + Diphosphate (R07411, EC 2.5.1.141). Catalysed by heme o synthase: cyoE (GlitD10_1620).
  Heme O <=> Heme A. Heme O + H2O + 2 Acceptor <=> Heme A + 2 Reduced acceptor (R07412, EC 1.17.99.9). Catalysed by heme a synthase: GlitD10_1619.
  Heme <=> Biliverdin. Heme + 6 Reduced ferredoxin + 3 Oxygen + 6 H+ <=> Biliverdin + Fe2+ + CO + 6 Oxidized ferredoxin + 3 H2O (R11579, EC 1.14.15.20). Catalysed by heme oxygenase (biliverdin-producing, ferredoxin): hmuO (GlitD10_2769).
  3-Phospho-D-glycerate <=> 3-Phospho-D-glyceroyl phosphate. ATP + 3-Phospho-D-glycerate <=> ADP + 3-Phospho-D-glyceroyl phosphate (R01512, EC 2.7.2.3). Catalysed by phosphoglycerate kinase: pgk (GlitD10_1117).
  3-Phospho-D-glycerate <=> 3-Phosphonooxypyruvate. 3-Phospho-D-glycerate + NAD+ <=> 3-Phosphonooxypyruvate + NADH + H+ (R01513, EC 1.1.1.95). Catalysed by D-3-phosphoglycerate dehydrogenase / 2-oxoglutarate reductase: GlitD10_1657.
  L-Homocysteine <=> L-Methionine. 5-Methyltetrahydrofolate + L-Homocysteine <=> Tetrahydrofolate + L-Methionine (R00946, EC 2.1.1.13). Catalysed by 5-methyltetrahydrofolate--homocysteine methyltransferase: metH (GlitD10_0541).
  2-(2'-Methylthio)ethylmalic acid <=> 3-(2'-Methylthio)ethylmalic acid (R08620, EC 4.2.1.170). Catalysed by 3-isopropylmalate/(R)-2-methylmalate dehydratase large subunit: leuC.
  2-Phospho-D-glycerate <=> Phosphoenolpyruvate. 2-Phospho-D-glycerate <=> Phosphoenolpyruvate + H2O (R00658, EC 4.2.1.11). Catalysed by enolase 1/2/3: eno (GlitD10_1878).
  2-Phospho-D-glycerate <=> 3-Phospho-D-glycerate (R01518, EC 5.4.2.12). Catalysed by 2,3-bisphosphoglycerate-independent phosphoglycerate mutase: gpmI (GlitD10_1557).
  Ammonia <=> L-Glutamine. L-Glutamine + H2O <=> L-Glutamate + Ammonia (R00256, EC 3.5.1.2, 6.3.5.5). Catalysed by glutaminase: GlitD10_2165; carbamoyl-phosphate synthase large subunit: GlitD10_2908; carbamoyl-phosphate synthase small subunit: GlitD10_0109; phosphoribosylformylglycinamidine synthase subunit PurQ / glutaminase: purL-1 (GlitD10_0739).
  L-Proline <=> (S)-1-Pyrroline-5-carboxylate. L-Proline + NAD+ <=> (S)-1-Pyrroline-5-carboxylate + NADH + H+ (R01248, EC 1.5.1.2). Catalysed by pyrroline-5-carboxylate reductase: proC (GlitD10_1080).
  L-Proline <=> (S)-1-Pyrroline-5-carboxylate. L-Proline + NADP+ <=> (S)-1-Pyrroline-5-carboxylate + NADPH + H+ (R01251, EC 1.5.1.2). Catalysed by pyrroline-5-carboxylate reductase: proC.
  L-Proline <=> (S)-1-Pyrroline-5-carboxylate. L-Proline + Quinone <=> (S)-1-Pyrroline-5-carboxylate + Hydroquinone (R01253, EC 1.5.5.2). Catalysed by RHH-type transcriptional regulator, proline utilization regulon repressor / proline dehydrogenase / delta 1-pyrroline-5-carboxylate dehydrogenase: putA (GlitD10_0549).
  Phosphatidate <=> CDP-diacylglycerol. CTP + Phosphatidate <=> Diphosphate + CDP-diacylglycerol (R01799, EC 2.7.7.41). Catalysed by phosphatidate cytidylyltransferase: GlitD10_1712.
  Phosphatidate <=> 1-Acyl-sn-glycerol 3-phosphate. Phosphatidate + CoA <=> 1-Acyl-sn-glycerol 3-phosphate + Acyl-CoA (R02241, EC 2.3.1.51). Catalysed by 1-acyl-sn-glycerol-3-phosphate acyltransferase: plsC (GlitD10_0662).
  1,2-Diacyl-sn-glycerol <=> Phosphatidate. ATP + 1,2-Diacyl-sn-glycerol <=> ADP + Phosphatidate (R02240, EC 2.7.1.107). Catalysed by diacylglycerol kinase (ATP): dgkA (GlitD10_0574).
  ADP <=> ATP. ATP + NDP <=> ADP + Nucleoside triphosphate (R00331, EC 2.7.4.6). Catalysed by nucleoside-diphosphate kinase: ndk (GlitD10_2575).
  L-Glutamate 5-semialdehyde <=> L-Glutamyl 5-phosphate. L-Glutamate 5-semialdehyde + Orthophosphate + NADP+ <=> L-Glutamyl 5-phosphate + NADPH + H+ (R03313, EC 1.2.1.41). Catalysed by glutamate-5-semialdehyde dehydrogenase: proA (GlitD10_2391).
  N-Acetyl-L-glutamate 5-semialdehyde <=> N-Acetyl-L-glutamate 5-phosphate. N-Acetyl-L-glutamate 5-semialdehyde + Orthophosphate + NADP+ <=> N-Acetyl-L-glutamate 5-phosphate + NADPH + H+ (R03443, EC 1.2.1.38). Catalysed by N-acetyl-gamma-glutamyl-phosphate reductase: argC (GlitD10_1857).
  L-Ornithine <=> L-Proline. L-Ornithine <=> L-Proline + Ammonia (R00671, EC 4.3.1.12). Catalysed by arginine dihydrolase / ornithine cyclodeaminase: GlitD10_0747.
  sn-Glycerol 3-phosphate <=> Glycerone phosphate. sn-Glycerol 3-phosphate + NAD+ <=> Glycerone phosphate + NADH + H+ (R00842, EC 1.1.1.94). Catalysed by glycerol-3-phosphate dehydrogenase (NAD(P)+): gpsA (GlitD10_2095).
  sn-Glycerol 3-phosphate <=> Glycerone phosphate. sn-Glycerol 3-phosphate + NADP+ <=> Glycerone phosphate + NADPH + H+ (R00844, EC 1.1.1.94). Catalysed by glycerol-3-phosphate dehydrogenase (NAD(P)+): gpsA.
  sn-Glycerol 3-phosphate <=> 1-Acyl-sn-glycerol 3-phosphate. Acyl phosphate + sn-Glycerol 3-phosphate <=> 1-Acyl-sn-glycerol 3-phosphate + Orthophosphate (R12241, EC 2.3.1.275). Catalysed by acyl phosphate:glycerol-3-phosphate acyltransferase: plsY (GlitD10_1375).
  D-Ribulose 5-phosphate <=> D-Xylulose 5-phosphate (R01529, EC 5.1.3.1). Catalysed by ribulose-phosphate 3-epimerase: GlitD10_1340.
  2-Polyprenyl-6-methoxyphenol <=> 2-Polyprenyl-6-methoxy-1,4-benzoquinone. 2-Polyprenyl-6-methoxyphenol + Oxygen <=> 2-Polyprenyl-6-methoxy-1,4-benzoquinone + H2O (R08773, EC 1.14.13.-). Catalysed by 2-octaprenyl-6-methoxyphenol hydroxylase: ubiH.
  D-Fructose 1,6-bisphosphate <=> Glycerone phosphate + D-Glyceraldehyde 3-phosphate (R01068, EC 4.1.2.13). Catalysed by fructose-bisphosphate aldolase, class II: fbaA (GlitD10_0264); fructose-bisphosphate aldolase, class I: fbaB (GlitD10_1935).
  D-Glyceraldehyde 3-phosphate <=> Glycerone phosphate (R01015, EC 5.3.1.1). Catalysed by triosephosphate isomerase (TIM): tpiA (GlitD10_1958).
  D-Glyceraldehyde 3-phosphate <=> 3-Phospho-D-glyceroyl phosphate. D-Glyceraldehyde 3-phosphate + Orthophosphate + NAD+ <=> 3-Phospho-D-glyceroyl phosphate + NADH + H+ (R01061, EC 1.2.1.12, 1.2.1.59). Catalysed by glyceraldehyde 3-phosphate dehydrogenase (phosphorylating): gapA (GlitD10_2871); glyceraldehyde-3-phosphate dehydrogenase (NAD(P)+) (phosphorylating): gap2 (GlitD10_2467).
  D-Glyceraldehyde 3-phosphate <=> 3-Phospho-D-glyceroyl phosphate. D-Glyceraldehyde 3-phosphate + Orthophosphate + NADP+ <=> 3-Phospho-D-glyceroyl phosphate + NADPH + H+ (R01063, EC 1.2.1.59). Catalysed by glyceraldehyde-3-phosphate dehydrogenase (NAD(P)+) (phosphorylating): gap2.
  D-Glyceraldehyde 3-phosphate + D-Fructose 6-phosphate <=> D-Erythrose 4-phosphate + D-Xylulose 5-phosphate. D-Fructose 6-phosphate + D-Glyceraldehyde 3-phosphate <=> D-Erythrose 4-phosphate + D-Xylulose 5-phosphate (R01067, EC 2.2.1.1). Catalysed by transketolase: tktB (GlitD10_0990).
  D-Glyceraldehyde 3-phosphate + Sedoheptulose 7-phosphate <=> D-Xylulose 5-phosphate + D-Ribose 5-phosphate. Sedoheptulose 7-phosphate + D-Glyceraldehyde 3-phosphate <=> D-Ribose 5-phosphate + D-Xylulose 5-phosphate (R01641, EC 2.2.1.1). Catalysed by transketolase: tktB.
  D-Ribose 5-phosphate <=> 5-Phospho-alpha-D-ribose 1-diphosphate. ATP + D-Ribose 5-phosphate <=> AMP + 5-Phospho-alpha-D-ribose 1-diphosphate (R01049, EC 2.7.6.1). Catalysed by ribose-phosphate pyrophosphokinase: prsA (GlitD10_1681).
  D-Ribose 5-phosphate <=> D-Ribulose 5-phosphate (R01056, EC 5.3.1.6). Catalysed by ribose 5-phosphate isomerase A: rpiA (GlitD10_0894).
  D-Glyceraldehyde 3-phosphate + Sedoheptulose 7-phosphate <=> D-Erythrose 4-phosphate + D-Fructose 6-phosphate. Sedoheptulose 7-phosphate + D-Glyceraldehyde 3-phosphate <=> D-Erythrose 4-phosphate + D-Fructose 6-phosphate (R08575, EC 2.2.1.2). Catalysed by transaldolase: talB (GlitD10_2519).
  D-Fructose 6-phosphate <=> D-Fructose 1,6-bisphosphate. D-Fructose 1,6-bisphosphate + H2O <=> D-Fructose 6-phosphate + Orthophosphate (R00762, EC 3.1.3.11). Catalysed by fructose-1,6-bisphosphatase I: fbp (GlitD10_0605); fructose-1,6-bisphosphatase II / sedoheptulose-1,7-bisphosphatase: glpX-SEBP (GlitD10_0152).
  2-Oxoadipate <=> Glutaryl-CoA. 2-Oxoadipate + CoA + NAD+ <=> Glutaryl-CoA + CO2 + NADH + H+ (R01933, EC 1.2.1.-). Catalysed by dihydrolipoyl dehydrogenase: lpd.
  Indole <=> L-Tryptophan. L-Serine + Indole <=> L-Tryptophan + H2O (R00674, EC 4.2.1.20). Catalysed by tryptophan synthase alpha chain: trpA; tryptophan synthase beta chain: trpB.
  Urea <=> Urea-1-carboxylate. ATP + Urea + HCO3- <=> ADP + Orthophosphate + Urea-1-carboxylate (R00774, EC 6.3.4.6). Catalysed by urea/guanidine carboxylase: GlitD10_1649.
  Urea-1-carboxylate <=> CO2. Urea-1-carboxylate + H2O <=> 2 CO2 + 2 Ammonia (R00005, EC 3.5.1.54). Catalysed by allophanate hydrolase: GlitD10_1983.
  L-Arginine <=> Agmatine. L-Arginine <=> Agmatine + CO2 (R00566, EC 4.1.1.19). Catalysed by arginine decarboxylase: speA (GlitD10_2325).
  Agmatine <=> N-Carbamoylputrescine. Agmatine + H2O <=> N-Carbamoylputrescine + Ammonia (R01416, EC 3.5.3.12). Catalysed by agmatine deiminase: GlitD10_1506.
  Isocitrate <=> Oxalosuccinate. Isocitrate + NADP+ <=> Oxalosuccinate + NADPH + H+ (R01899, EC 1.1.1.42). Catalysed by isocitrate dehydrogenase: GlitD10_1932.
  Oxalosuccinate <=> 2-Oxoglutarate. Oxalosuccinate <=> 2-Oxoglutarate + CO2 (R00268, EC 1.1.1.42). Catalysed by isocitrate dehydrogenase: GlitD10_1932.
  (S)-Malate <=> Fumarate. (S)-Malate <=> Fumarate + H2O (R01082, EC 4.2.1.2). Catalysed by fumarate hydratase, class II: fumC (GlitD10_2316).
  D-Glucose 1-phosphate <=> alpha-D-Glucose 6-phosphate (R00959, EC 5.4.2.2). Catalysed by phosphoglucomutase: pgm (GlitD10_2475).
  alpha-D-Glucose 6-phosphate <=> beta-D-Glucose 6-phosphate (R02739, EC 5.3.1.9). Catalysed by glucose-6-phosphate isomerase: pgi (GlitD10_1535).
  beta-D-Glucose 6-phosphate <=> D-Glucono-1,5-lactone 6-phosphate. beta-D-Glucose 6-phosphate + NADP+ <=> D-Glucono-1,5-lactone 6-phosphate + NADPH + H+ (R02736, EC 1.1.1.363, 1.1.1.49). Catalysed by glucose-6-phosphate 1-dehydrogenase: zwf (GlitD10_1597).
  D-Glucono-1,5-lactone 6-phosphate <=> 6-Phospho-D-gluconate. D-Glucono-1,5-lactone 6-phosphate + H2O <=> 6-Phospho-D-gluconate (R02035, EC 3.1.1.31). Catalysed by 6-phosphogluconolactonase: pgl (GlitD10_2692).
  6-Phospho-D-gluconate <=> D-Ribulose 5-phosphate. 6-Phospho-D-gluconate + NADP+ <=> D-Ribulose 5-phosphate + CO2 + NADPH + H+ (R01528, EC 1.1.1.44). Catalysed by 6-phosphogluconate dehydrogenase: gnd (GlitD10_0075).
  6-Phospho-D-gluconate <=> D-Ribulose 5-phosphate. 6-Phospho-D-gluconate + NAD+ <=> D-Ribulose 5-phosphate + CO2 + NADH + H+ (R10221, EC 1.1.1.343). Catalysed by 6-phosphogluconate dehydrogenase: gnd.
  beta-D-Glucose 6-phosphate <=> D-Glucono-1,5-lactone 6-phosphate. beta-D-Glucose 6-phosphate + NAD+ <=> D-Glucono-1,5-lactone 6-phosphate + NADH + H+ (R10907, EC 1.1.1.363). Catalysed by glucose-6-phosphate 1-dehydrogenase: zwf.
  alpha-D-Glucose 6-phosphate <=> beta-D-Fructose 6-phosphate (R02740, EC 5.3.1.9). Catalysed by glucose-6-phosphate isomerase: pgi.
  alpha-D-Glucose 6-phosphate <=> D-Fructose 6-phosphate (R13199, EC 5.3.1.9). Catalysed by glucose-6-phosphate isomerase: pgi.
  D-Glucose 1-phosphate <=> D-Glucose 6-phosphate (R08639, EC 5.4.2.2). Catalysed by phosphoglucomutase: pgm.
  D-Glucose 6-phosphate <=> D-Glucose. ATP + D-Glucose <=> ADP + D-Glucose 6-phosphate (R00299, EC 2.7.1.2). Catalysed by glucokinase: glk (GlitD10_0987); glucokinase: GlitD10_0668.
  D-Glucono-1,5-lactone <=> D-Gluconic acid. D-Glucono-1,5-lactone + H2O <=> D-Gluconic acid (R01519, EC 3.1.1.17). Catalysed by gluconolactonase: GlitD10_1109.
  D-Glucose 6-phosphate <=> D-Fructose 6-phosphate (R00771, EC 5.3.1.9). Catalysed by glucose-6-phosphate isomerase: pgi.
  1D-myo-Inositol 3-phosphate <=> myo-Inositol. 1D-myo-Inositol 3-phosphate + H2O <=> myo-Inositol + Orthophosphate (R01187, EC 3.1.3.25). Catalysed by myo-inositol-1(or 4)-monophosphatase: suhB-1 (GlitD10_1127), suhB-2 (GlitD10_2364).
  Starch <=> D-Glucose 1-phosphate. Starch + Orthophosphate <=> Amylose + D-Glucose 1-phosphate (R02111, EC 2.4.1.1). Catalysed by glycogen phosphorylase: GlitD10_0244, GlitD10_1843, GlitD10_2873; 4-alpha-glucanotransferase: malQ (GlitD10_1253).
  Succinate <=> Fumarate. Quinone + Succinate <=> Hydroquinone + Fumarate (R02164, EC 1.3.5.1). Catalysed by succinate dehydrogenase flavoprotein subunit: sdhA (GlitD10_2227); succinate dehydrogenase iron-sulfur subunit: sdhB (GlitD10_2664); succinate dehydrogenase cytochrome b subunit: GlitD10_2228.
  gamma-Carotene <=> Chlorobactene. gamma-Carotene + 2 Acceptor <=> Chlorobactene + 2 Reduced acceptor (R07541, EC 1.3.99.39). Catalysed by carotenoid phi-ring synthase / carotenoid chi-ring synthase: crtU (GlitD10_1256).
  (2'S)-Deoxymyxol 2'-alpha-L-fucoside <=> (3R,2'S)-Myxol 2'-alpha-L-fucoside (R07556, EC 1.14.13.-). Catalysed by beta-carotene hydroxylase: crtR.
  Geranyl diphosphate <=> all-trans-Nonaprenyl diphosphate. Geranyl diphosphate + 7 Isopentenyl diphosphate <=> all-trans-Nonaprenyl diphosphate + 7 Diphosphate (R09250, EC 2.5.1.84). Catalysed by all-trans-nonaprenyl-diphosphate synthase: sds.
  Links Echinenone and 3'-Hydroxyechinenone. Echinenone + 2 Reduced ferredoxin + H+ + Oxygen <=> 3'-Hydroxyechinenone + 2 Oxidized ferredoxin + H2O (R07561, EC 1.14.13.-). Catalysed by beta-carotene hydroxylase: crtR.
  Penicillin <=> Penicilloic acid. Penicillin + H2O <=> Penicilloic acid (R06363, EC 3.5.2.6). Catalysed by beta-lactamase class A: penP (GlitD10_0050).
  Fe-coproporphyrin III <=> Coproporphyrin III. Fe-coproporphyrin III + 2 H+ <=> Coproporphyrin III + Fe2+ (R11329, EC 4.99.1.9). Catalysed by protoporphyrin/coproporphyrin ferrochelatase: GlitD10_0864.
  Aminofructose 6-phosphate <=> Iminoerythrose 4-phosphate. Aminofructose 6-phosphate + D-Ribose 5-phosphate <=> Iminoerythrose 4-phosphate + Sedoheptulose 7-phosphate (R06590, EC 2.2.1.1). Catalysed by transketolase: tktB.
  AMP <=> ADP. ATP + AMP <=> 2 ADP (R00127, EC 2.7.4.3). Catalysed by adenylate kinase: adk (GlitD10_2087).
  IMP <=> 1-(5'-Phosphoribosyl)-5-formamido-4-imidazolecarboxamide. IMP + H2O <=> 1-(5'-Phosphoribosyl)-5-formamido-4-imidazolecarboxamide (R01127, EC 3.5.4.10). Catalysed by phosphoribosylaminoimidazolecarboxamide formyltransferase / IMP cyclohydrolase: purH (GlitD10_1265).
  IMP <=> Xanthosine 5'-phosphate. IMP + NAD+ + H2O <=> Xanthosine 5'-phosphate + NADH + H+ (R01130, EC 1.1.1.205). Catalysed by IMP dehydrogenase: guaB-2 (GlitD10_0146).
  Xanthosine 5'-phosphate <=> Xanthosine. Xanthosine 5'-phosphate + H2O <=> Xanthosine + Orthophosphate (R02719, EC 3.1.3.5). Catalysed by 5'-nucleotidase: GlitD10_0051, GlitD10_2591; 5'/3'-nucleotidase: surE-1 (GlitD10_0243), surE-2 (GlitD10_2207).
  L-Asparagine <=> L-Aspartate. L-Asparagine + H2O <=> L-Aspartate + Ammonia (R00485, EC 3.5.1.1). Catalysed by L-asparaginase: ansB-2 (GlitD10_1404); L-asparaginase / beta-aspartyl-peptidase: ansB-1 (GlitD10_0558).
  Sulfate <=> Adenylyl sulfate. ATP + Sulfate <=> Diphosphate + Adenylyl sulfate (R00529, EC 2.7.7.4). Catalysed by sulfate adenylyltransferase: met3 (GlitD10_1945).
  L-Asparagine <=> L-Aspartate. ATP + L-Aspartate + L-Glutamine + H2O <=> AMP + Diphosphate + L-Asparagine + L-Glutamate (R00578, EC 6.3.5.4). Catalysed by asparagine synthase (glutamine-hydrolysing): asnB (GlitD10_1859).
  (S)-Lactate <=> Pyruvate. (S)-Lactate + NAD+ <=> Pyruvate + NADH + H+ (R00703, EC 1.1.1.27). Catalysed by L-lactate dehydrogenase: ldh (GlitD10_1672).
  5-Phosphoribosylamine <=> 5-Phospho-alpha-D-ribose 1-diphosphate. 5-Phosphoribosylamine + Diphosphate + L-Glutamate <=> L-Glutamine + 5-Phospho-alpha-D-ribose 1-diphosphate + H2O (R01072, EC 2.4.2.14). Catalysed by amidophosphoribosyltransferase: purF (GlitD10_1921).
  beta-D-Glucose <=> beta-D-Glucose 6-phosphate. ATP + beta-D-Glucose <=> ADP + beta-D-Glucose 6-phosphate (R01600, EC 2.7.1.2). Catalysed by glucokinase: glk; glucokinase: GlitD10_0668.
  beta-D-Glucose <=> beta-D-Glucose 6-phosphate. Polyphosphate + beta-D-Glucose <=> Polyphosphate + beta-D-Glucose 6-phosphate (R02187, EC 2.7.1.63). Catalysed by polyphosphate glucokinase: ppgK (GlitD10_1440).
  alpha-D-Glucose <=> alpha-D-Glucose 6-phosphate. ATP + alpha-D-Glucose <=> ADP + alpha-D-Glucose 6-phosphate (R01786, EC 2.7.1.2). Catalysed by glucokinase: glk; glucokinase: GlitD10_0668.
  alpha-D-Glucose <=> alpha-D-Glucose 6-phosphate. Polyphosphate + alpha-D-Glucose <=> Polyphosphate + alpha-D-Glucose 6-phosphate (R02189, EC 2.7.1.63). Catalysed by polyphosphate glucokinase: ppgK.
  N-Acetylornithine <=> N-Acetyl-L-glutamate 5-semialdehyde. N-Acetylornithine + 2-Oxoglutarate <=> N-Acetyl-L-glutamate 5-semialdehyde + L-Glutamate (R02283, EC 2.6.1.11). Catalysed by acetylornithine/N-succinyldiaminopimelate aminotransferase: argD (GlitD10_2584).
  Bilirubin <=> Biliverdin. Bilirubin + NAD+ <=> Biliverdin + NADH + H+ (R02391, EC 1.3.1.24). Catalysed by biliverdin reductase: bvdR (GlitD10_2915).
  Bilirubin <=> Biliverdin. Bilirubin + NADP+ <=> Biliverdin + NADPH + H+ (R02393, EC 1.3.1.24). Catalysed by biliverdin reductase: bvdR.
  5-Phosphoribosylamine <=> 5'-Phosphoribosylglycinamide. ATP + 5-Phosphoribosylamine + Glycine <=> ADP + Orthophosphate + 5'-Phosphoribosylglycinamide (R04144, EC 6.3.4.13). Catalysed by phosphoribosylamine---glycine ligase: purD (GlitD10_2897).
  5'-Phosphoribosylglycinamide <=> 5'-Phosphoribosyl-N-formylglycinamide. 10-Formyltetrahydrofolate + 5'-Phosphoribosylglycinamide <=> Tetrahydrofolate + 5'-Phosphoribosyl-N-formylglycinamide (R04325, EC 2.1.2.2). Catalysed by phosphoribosylglycinamide formyltransferase 1: purN (GlitD10_0022).
  5'-Phosphoribosyl-N-formylglycinamide <=> 2-(Formamido)-N1-(5'-phosphoribosyl)acetamidine. ATP + 5'-Phosphoribosyl-N-formylglycinamide + L-Glutamine + H2O <=> ADP + Orthophosphate + 2-(Formamido)-N1-(5'-phosphoribosyl)acetamidine + L-Glutamate (R04463, EC 6.3.5.3). Catalysed by phosphoribosylformylglycinamidine synthase subunit PurS: purL-2 (GlitD10_0740); phosphoribosylformylglycinamidine synthase subunit PurQ / glutaminase: purL-1; phosphoribosylformylglycinamidine synthase subunit PurL: purL-3 (GlitD10_1476).
  2-(Formamido)-N1-(5'-phosphoribosyl)acetamidine <=> Aminoimidazole ribotide. ATP + 2-(Formamido)-N1-(5'-phosphoribosyl)acetamidine <=> ADP + Orthophosphate + Aminoimidazole ribotide (R04208, EC 6.3.3.1). Catalysed by phosphoribosylformylglycinamidine cyclo-ligase: purM (GlitD10_0904).
  Aminoimidazole ribotide <=> 5-Carboxyamino-1-(5-phospho-D-ribosyl)imidazole. ATP + Aminoimidazole ribotide + HCO3- <=> ADP + Orthophosphate + 5-Carboxyamino-1-(5-phospho-D-ribosyl)imidazole (R07404, EC 6.3.4.18). Catalysed by 5-(carboxyamino)imidazole ribonucleotide synthase: purK-1 (GlitD10_0134).
  5-Carboxyamino-1-(5-phospho-D-ribosyl)imidazole <=> 1-(5-Phospho-D-ribosyl)-5-amino-4-imidazolecarboxylate (R07405, EC 5.4.99.18). Catalysed by 5-(carboxyamino)imidazole ribonucleotide mutase: purE (GlitD10_1482).
  1-(5-Phospho-D-ribosyl)-5-amino-4-imidazolecarboxylate <=> 1-(5'-Phosphoribosyl)-5-amino-4-(N-succinocarboxamide)-imidazole. ATP + 1-(5-Phospho-D-ribosyl)-5-amino-4-imidazolecarboxylate + L-Aspartate <=> ADP + Orthophosphate + 1-(5'-Phosphoribosyl)-5-amino-4-(N-succinocarboxamide)-imidazole (R04591, EC 6.3.2.6). Catalysed by phosphoribosylaminoimidazole-succinocarboxamide synthase: purC (GlitD10_1474).
  1-(5'-Phosphoribosyl)-5-amino-4-(N-succinocarboxamide)-imidazole <=> 1-(5'-Phosphoribosyl)-5-amino-4-imidazolecarboxamide. 1-(5'-Phosphoribosyl)-5-amino-4-(N-succinocarboxamide)-imidazole <=> Fumarate + 1-(5'-Phosphoribosyl)-5-amino-4-imidazolecarboxamide (R04559, EC 4.3.2.2). Catalysed by adenylosuccinate lyase: purB (GlitD10_1247).
  1-(5'-Phosphoribosyl)-5-amino-4-imidazolecarboxamide <=> 1-(5'-Phosphoribosyl)-5-formamido-4-imidazolecarboxamide. 10-Formyltetrahydrofolate + 1-(5'-Phosphoribosyl)-5-amino-4-imidazolecarboxamide <=> Tetrahydrofolate + 1-(5'-Phosphoribosyl)-5-formamido-4-imidazolecarboxamide (R04560, EC 2.1.2.3). Catalysed by phosphoribosylaminoimidazolecarboxamide formyltransferase / IMP cyclohydrolase: purH.
  2-Octaprenyl-3-methyl-5-hydroxy-6-methoxy-1,4-benzoquinone <=> Ubiquinone-8. 2-Octaprenyl-3-methyl-5-hydroxy-6-methoxy-1,4-benzoquinone + S-Adenosyl-L-methionine <=> Ubiquinone-8 + S-Adenosyl-L-homocysteine (R05614, EC 2.1.1.64). Catalysed by 2-polyprenyl-6-hydroxyphenyl methylase / 3-demethylubiquinone-9 3-methyltransferase: ubiG.
  Chlorophyllide <=> Protochlorophyllide. Chlorophyllide + NADP+ <=> Protochlorophyllide + NADPH + H+ (R03845, EC 1.3.1.33). Catalysed by protochlorophyllide reductase: por (GlitD10_0571).
  Chlorophyllide <=> Protochlorophyllide. Chlorophyllide + Oxidized ferredoxin + 2 ADP + 2 Orthophosphate <=> Protochlorophyllide + Reduced ferredoxin + 2 ATP + 2 H2O (R06282, EC 1.3.7.7). Catalysed by light-independent protochlorophyllide reductase subunit L: chlL (GlitD10_2686); light-independent protochlorophyllide reductase subunit N: chlN (GlitD10_2688); light-independent protochlorophyllide reductase subunit B: chlB (GlitD10_2821).
  Chlorophyllide <=> Chlorophyll a. Chlorophyllide + Phytyl diphosphate <=> Chlorophyll a + Diphosphate (R06284, EC 2.5.1.62). Catalysed by chlorophyll/bacteriochlorophyll a synthase: bchG (GlitD10_1910).
  Chlorophyllide b <=> Chlorophyll b. Chlorophyllide b + Phytyl diphosphate <=> Chlorophyll b + Diphosphate (R09067, EC 2.5.1.62). Catalysed by chlorophyll/bacteriochlorophyll a synthase: bchG.
  Bacteriochlorophyllide a <=> Geranylgeranyl bacteriochlorophyllide a. Geranylgeranyl diphosphate + Bacteriochlorophyllide a <=> Geranylgeranyl bacteriochlorophyllide a + Diphosphate (R11514, EC 2.5.1.133). Catalysed by chlorophyll/bacteriochlorophyll a synthase: bchG.
  Divinyl chlorophyllide a <=> Divinylprotochlorophyllide. Divinyl chlorophyllide a + NADP+ <=> Divinylprotochlorophyllide + NADPH + H+ (R06286, EC 1.3.1.33). Catalysed by protochlorophyllide reductase: por.
  Diplopterol <=> Squalene. Squalene + H2O <=> Diplopterol (R07323, EC 4.2.1.129). Catalysed by squalene-hopene/tetraprenyl-beta-curcumene cyclase: sqhC (GlitD10_2049).
  Bacteriochlorophyll a <=> Geranylgeranyl bacteriochlorophyllide a. Bacteriochlorophyll a + 3 NADP+ <=> Geranylgeranyl bacteriochlorophyllide a + 3 NADPH + 3 H+ (R11226, EC 1.3.1.111). Catalysed by geranylgeranyl diphosphate/geranylgeranyl-bacteriochlorophyllide a reductase: bchP.
  D-Fructose <=> D-Fructose 6-phosphate. ATP + D-Fructose <=> ADP + D-Fructose 6-phosphate (R00760, EC 2.7.1.4). Catalysed by fructokinase: scrK (GlitD10_0378).
  UDP-glucose <=> alpha,alpha'-Trehalose 6-phosphate. UDP-glucose + alpha-D-Glucose 6-phosphate <=> UDP + alpha,alpha'-Trehalose 6-phosphate (R02737, EC 2.4.1.15). Catalysed by trehalose 6-phosphate synthase: GlitD10_0077.
  alpha,alpha'-Trehalose 6-phosphate <=> alpha,alpha-Trehalose. alpha,alpha'-Trehalose 6-phosphate + H2O <=> alpha,alpha-Trehalose + Orthophosphate (R02778, EC 3.1.3.12). Catalysed by trehalose 6-phosphate phosphatase: otsB (GlitD10_0076).
  Links UDP-glucose and UDP-6-sulfoquinovose. UDP-glucose + Sulfite <=> UDP-6-sulfoquinovose + H2O (R05775, EC 3.13.1.1). Catalysed by UDP-sulfoquinovose synthase: sqdb (GlitD10_0330).
  Prephytoene diphosphate <=> all-trans-Phytoene + Diphosphate (R07270, EC 2.5.1.32). Catalysed by 15-cis-phytoene synthase: crtB.
  Enzyme N6-(dihydrolipoyl)lysine + NAD+ <=> Enzyme N6-(lipoyl)lysine + NADH + H+ (R07618, EC 1.8.1.4). Catalysed by dihydrolipoyl dehydrogenase: lpd.

Other genes on the map
  plsX (GlitD10_0893): glycerol-3-phosphate acyltransferase PlsX [K03621; EC 2.3.1.274]
  aguB (GlitD10_0283): nitrilase/cyanide hydratase and apolipoprotein N-acyltransferase [K12251; EC 3.5.1.53]

The pathway described above: Biosynthesis of secondary metabolites - Gloeomargarita lithophora
KEGG pathway glt01110

Modules complete in this genome
  Lysine biosynthesis, DAP aminotransferase pathway, aspartate => lysine (M00527)
  Cysteine biosynthesis, serine => cysteine (M00021)
  Tryptophan biosynthesis, chorismate => tryptophan (M00023)
  Threonine biosynthesis, aspartate => homoserine => threonine (M00018)
  Heme biosynthesis, plants and bacteria, glutamate => heme (M00121)
  Lycopene biosynthesis, geranylgeranyl-PP => lycopene (M00097)
  Leucine biosynthesis, 2-oxoisovalerate => 2-oxoisocaproate (M00432)
  Ornithine-ammonia cycle (M00978)
  Zeaxanthin biosynthesis, lycopene => beta-carotene => zeaxanthin (M01045)

Related pathways
  Glycolysis / Gluconeogenesis; Citrate cycle (TCA cycle); Pentose phosphate pathway; Ascorbate and aldarate metabolism; Steroid biosynthesis; Ubiquinone and other terpenoid-quinone biosynthesis; Arginine biosynthesis; Purine metabolism; Alanine, aspartate and glutamate metabolism; Glycine, serine and threonine metabolism; Monobactam biosynthesis; Cysteine and methionine metabolism; Valine, leucine and isoleucine degradation; Valine, leucine and isoleucine biosynthesis; Lysine biosynthesis; Carbapenem biosynthesis; Histidine metabolism; Tryptophan metabolism; Phenylalanine, tyrosine and tryptophan biosynthesis; Novobiocin biosynthesis; Cyanoamino acid metabolism; Starch and sucrose metabolism; Streptomycin biosynthesis; Polyketide sugar unit biosynthesis; Glycerophospholipid metabolism; Glyoxylate and dicarboxylate metabolism; Butanoate metabolism; Riboflavin metabolism; Pantothenate and CoA biosynthesis; Porphyrin metabolism; Terpenoid backbone biosynthesis; Carotenoid biosynthesis; Sesquiterpenoid and triterpenoid biosynthesis
